Pathway: beta-Lactam resistance - Staphylococcus epidermidis SEI
KEGG pathway seps01501
Organism: Staphylococcus epidermidis SEI (Prokaryotes > Bacteria > Bacilli > Staphylococcus)
Genes are placed on KEGG's reference pathway by orthology. The organism may not use every step.
Class: Human Diseases > Drug resistance: antimicrobial

## Interactions and regulation (reference wiring, genes placed by orthology)
  beta-Lactam antibiotics inhibits DP17_2188 [pbpA], pbp2, DP17_196 [pbp3] and DP17_1720 [abcA]/DP17_2414 [abcA].
  beta-Lactam antibiotics indirectly activates DP17_1976 [oppA] group (DP17_1976 [oppA], DP17_1972 [oppB], DP17_1973 [oppC], DP17_1974 [oppD], DP17_1975 [oppF]).

## Genes
  DP17_1976: bacterial extracellular solute-binding s, 5 Middle family protein [K15580]
  DP17_1972: binding--dependent transport system inner membrane component family protein [K15581]
  DP17_1973: binding--dependent transport system inner membrane component family protein [K15582]
  DP17_1974: hypothetical protein [K15583]
  DP17_1975: ABC transporter family protein [K10823]
  DP17_1720: ABC transporter family protein [K18104; EC 7.6.2.2]
  DP17_2414: ABC transporter family protein [K18104; EC 7.6.2.2]
  DP17_2188: PASTA domain protein [K12552; EC 3.4.-.-]
  DP17_196: penicillin binding transpeptidase domain protein [K12553; EC 3.4.-.-]
  pbp2 (DP17_102): penicillin-binding protein 2 [K05366; EC 2.4.99.28, 3.4.16.4]
